One subsystem of P1_D1 (Mvgnu/glyclact), a genome-scale metabolic model of an organism or community that the file does not name: 164 reactions and 118 genes.
The model file names no subsystems; reactions are grouped by the subsystem or pathway that their identifiers have in BiGG, VMH, KEGG or MetaCyc, so a group may be only a fragment of its pathway.

reaction | equation | compartment | EC | gene rule | PMID
2  hydroxymethyl phenol transport inout via proton symport | 2 Hydroxymethyl phenol [extracellular space] + H+ [extracellular space] <-> 2 Hydroxymethyl phenol [cytosol] + H+ [cytosol] | several | - | - | -
2 Phosphoglycolate transport inout via proton symport | 2-Phosphoglycolate [extracellular space] + H+ [extracellular space] <-> 2-Phosphoglycolate [cytosol] + H+ [cytosol] | several | - | - | -
4-hydroxy-L-threonine transport | 4-Hydroxy-L-threonine [extracellular space] <-> 4-Hydroxy-L-threonine [periplasm] | several | - | LEKOLBFH_01278 or LEKOLBFH_01927 or LEKOLBFH_02224 or LEKOLBFH_02515 | -
N-Acetyl-D-glucosamine transport via PEP:Pyr PTS | N-Acetyl-D-glucosamine [extracellular space] + Phosphoenolpyruvate [cytosol] -> N-Acetyl-D-glucosamine 6-phosphate [cytosol] + Pyruvate [cytosol] | several | - | LEKOLBFH_01795 or LEKOLBFH_04177 or (LEKOLBFH_03978 and LEKOLBFH_04177) | -
Galactose transport via PTS | D-Galactose [extracellular space] + Phosphoenolpyruvate [cytosol] <-> D-Galactose 6-phosphate [cytosol] + Pyruvate [cytosol] | several | - | LEKOLBFH_01795 | -
Adenosine transport in via proton symport | Adenosine [extracellular space] + H+ [extracellular space] -> Adenosine [cytosol] + H+ [cytosol] | several | - | LEKOLBFH_00097 | -
Dipeptide transport via ABC system ala-gln | Ala-Gln [extracellular space] + ATP [cytosol] + H2O [cytosol] -> ADP [cytosol] + Ala-Gln [cytosol] + H+ [cytosol] + Phosphate [cytosol] | several | - | LEKOLBFH_03350 | -
Dipeptide transport via ABC system ala-gly | L-alanylglycine [extracellular space] + ATP [cytosol] + H2O [cytosol] -> ADP [cytosol] + L-alanylglycine [cytosol] + H+ [cytosol] + Phosphate [cytosol] | several | - | LEKOLBFH_03350 | -
Dipeptide transport via ABC system ala-his | Ala-His [extracellular space] + ATP [cytosol] + H2O [cytosol] -> ADP [cytosol] + Ala-His [cytosol] + H+ [cytosol] + Phosphate [cytosol] | several | - | LEKOLBFH_03350 | -
Dipeptide transport via ABC system ala-leu | Ala-Leu [extracellular space] + ATP [cytosol] + H2O [cytosol] -> ADP [cytosol] + Ala-Leu [cytosol] + H+ [cytosol] + Phosphate [cytosol] | several | - | LEKOLBFH_03350 | -
Dipeptide transport via ABC system ala-thr | Ala-L-Thr-L [extracellular space] + ATP [cytosol] + H2O [cytosol] -> ADP [cytosol] + Ala-L-Thr-L [cytosol] + H+ [cytosol] + Phosphate [cytosol] | several | - | LEKOLBFH_03350 | -
L-alanine transport via ABC system | L-Alanine [extracellular space] + ATP [cytosol] + H2O [cytosol] -> ADP [cytosol] + L-Alanine [cytosol] + H+ [cytosol] + Phosphate [cytosol] | several | - | LEKOLBFH_02303 | -
D-Allose transport (transport mechanism unknown - evidence from biolog data) | D-Allose [extracellular space] <-> D-Allose [cytosol] | several | - | - | -
ARBT6Pt | Arbutin 6-phosphate [extracellular space] <-> Arbutin 6-phosphate [cytosol] | several | - | - | -
Arbutin transport via PEPPyr PTS | Arbutin [extracellular space] + Phosphoenolpyruvate [cytosol] -> Arbutin 6-phosphate [cytosol] + Pyruvate [cytosol] | several | - | LEKOLBFH_01795 or LEKOLBFH_04177 or (LEKOLBFH_03978 and LEKOLBFH_04177) | -
L-arabinose transport via ABC system | L-Arabinose [extracellular space] + ATP [cytosol] + H2O [cytosol] -> ADP [cytosol] + L-Arabinose [cytosol] + H+ [cytosol] + Phosphate [cytosol] | several | 3.6.3.17 | LEKOLBFH_02181 and LEKOLBFH_03883 | -
L-arabinose transport via proton symport | L-Arabinose [extracellular space] + H+ [extracellular space] -> L-Arabinose [cytosol] + H+ [cytosol] | several | - | LEKOLBFH_01230 or LEKOLBFH_01653 | -
L-ascorbate transport via PEP:Pyr PTS | L-Ascorbate [extracellular space] + Phosphoenolpyruvate [cytosol] -> L-ascorbate-6-phosphate [cytosol] + Pyruvate [cytosol] | several | - | LEKOLBFH_00557 and LEKOLBFH_01795 | -
L-aspartate transport via ABC system | L-Aspartate [extracellular space] + ATP [cytosol] + H2O [cytosol] -> ADP [cytosol] + L-Aspartate [cytosol] + H+ [cytosol] + Phosphate [cytosol] | several | 3.6.3.21 | LEKOLBFH_02303 | -
R R  butanediol transport | R R 2 3 Butanediol [cytosol] <-> R R 2 3 Butanediol [extracellular space] | several | - | - | -
Benzaldehyde transport | Benzaldehyde [cytosol] <-> Benzaldehyde [extracellular space] | several | - | - | -
Cytochrome c peroxidase | 2 Ferrocytochrome c C42H53FeN8O6S2 [cytosol] + Hydrogen peroxide [periplasm] -> 2 Ferricytochrome c C42H52FeN8O6S2 [cytosol] + 2 H2O [periplasm] | several | - | LEKOLBFH_01517 | -
Cadmium transport out via ABC system | ATP [cytosol] + Cadmium [cytosol] + H2O [cytosol] -> ADP [cytosol] + Cadmium [extracellular space] + H+ [cytosol] + Phosphate [cytosol] | several | 3.6.3.3, 3.6.3.46 | - | -
Cellobiose transport (transport mechanism unknown - evidence from biolog data) | Cellobiose [extracellular space] <-> Cellobiose [cytosol] | several | - | - | -
Choline transport via ABC system | ATP [cytosol] + Choline [extracellular space] + H2O [cytosol] -> ADP [cytosol] + Choline [cytosol] + H+ [cytosol] + Phosphate [cytosol] | several | - | LEKOLBFH_01020 or LEKOLBFH_01494 | -
Choline sulfate transport in via ABC system | ATP [cytosol] + Choline sulfate [extracellular space] + H2O [cytosol] -> ADP [cytosol] + Choline sulfate [cytosol] + H+ [cytosol] + Phosphate [cytosol] | several | - | LEKOLBFH_01494 | -
MNXR1163 | ATP [cytosol] + Chsterol c [extracellular space] + H2O [cytosol] -> ADP [cytosol] + Chsterol c [cytosol] + H+ [cytosol] + Phosphate [cytosol] | several | - | - | -
Citrate transport in via Ca complex | Calcium [extracellular space] + Citrate [extracellular space] + H+ [extracellular space] -> Calcium [cytosol] + Citrate [cytosol] + H+ [cytosol] | several | - | - | -
Cobalt transport via ABC system | ATP [cytosol] + Co2+ [extracellular space] + H2O [cytosol] -> ADP [cytosol] + Co2+ [cytosol] + H+ [cytosol] + Phosphate [cytosol] | several | - | LEKOLBFH_00664 | -
Chromate transport out via proton antiport | Chromate [cytosol] + H+ [extracellular space] -> Chromate [extracellular space] + H+ [cytosol] | several | - | - | -
Crotonobetaine transport in via ABC system | ATP [cytosol] + Crotonobetaine [extracellular space] + H2O [cytosol] -> ADP [cytosol] + Crotonobetaine [cytosol] + H+ [cytosol] + Phosphate [cytosol] | several | - | LEKOLBFH_01494 | -
L-cysteine transport via ABC system | ATP [cytosol] + L-Cysteine [extracellular space] + H2O [cytosol] -> ADP [cytosol] + L-Cysteine [cytosol] + H+ [cytosol] + Phosphate [cytosol] | several | 3.6.3.21 | LEKOLBFH_02303 or LEKOLBFH_03091 | -
Cytidine transport in via proton symport | Cytidine [extracellular space] + H+ [extracellular space] -> Cytidine [cytosol] + H+ [cytosol] | several | - | LEKOLBFH_00097 | -
Major Facilitator(MFS) TCDB:2.A.1.14.6 | Chloride [extracellular space] <-> Chloride [cytosol] | several | - | - | -
Copper export via ATPase | ATP [cytosol] + Copper [cytosol] + H2O [cytosol] -> ADP [cytosol] + Copper [extracellular space] + H+ [cytosol] + Phosphate [cytosol] | several | 3.6.3.4 | LEKOLBFH_00293 | -
Dodecanoate transport via proton symport | Dodecanoate (n-C12:0) [periplasm] + H+ [periplasm] -> Dodecanoate (n-C12:0) [cytosol] + H+ [cytosol] | several | - | LEKOLBFH_01812 | -
Diacetyl diffusion | Diacetyl [cytosol] <-> Diacetyl [extracellular space] | several | - | - | -
Dipeptide transport via ABC system  ala asp | Ala L asp L [extracellular space] + ATP [cytosol] + H2O [cytosol] -> ADP [cytosol] + Ala L asp L [cytosol] + H+ [cytosol] + Phosphate [cytosol] | several | - | LEKOLBFH_03350 | -
Dipeptide transport via ABC system  gly glu | ATP [cytosol] + Gly glu L [extracellular space] + H2O [cytosol] -> ADP [cytosol] + Gly glu L [cytosol] + H+ [cytosol] + Phosphate [cytosol] | several | - | LEKOLBFH_03350 | -
Dipeptide transport via ABC system  met ala | ATP [cytosol] + H2O [cytosol] + Met L ala L C8H16N2O3S [extracellular space] -> ADP [cytosol] + H+ [cytosol] + Met L ala L C8H16N2O3S [cytosol] + Phosphate [cytosol] | several | - | LEKOLBFH_03350 | -
Dipeptide transport via ABC system  gly asp | ATP [cytosol] + Gly asp L [extracellular space] + H2O [cytosol] -> ADP [cytosol] + Gly asp L [cytosol] + H+ [cytosol] + Phosphate [cytosol] | several | - | LEKOLBFH_03350 | -
Dipeptide transport via ABC system  gly pro L | ATP [cytosol] + Gly pro L C7H12N2O3 [extracellular space] + H2O [cytosol] -> ADP [cytosol] + Gly pro L C7H12N2O3 [cytosol] + H+ [cytosol] + Phosphate [cytosol] | several | - | LEKOLBFH_03350 | -
Dipeptide transport via ABC system  cgly | ATP [cytosol] + Cys Gly [extracellular space] + H2O [cytosol] -> ADP [cytosol] + Cys Gly [cytosol] + H+ [cytosol] + Phosphate [cytosol] | several | - | LEKOLBFH_03350 | -
Dipeptide transport via ABC system  ala glu | Ala L glu L [extracellular space] + ATP [cytosol] + H2O [cytosol] -> ADP [cytosol] + Ala L glu L [cytosol] + H+ [cytosol] + Phosphate [cytosol] | several | - | LEKOLBFH_03350 | -
Dipeptide transport via ABC system  gly asn | ATP [cytosol] + Gly asn L [extracellular space] + H2O [cytosol] -> ADP [cytosol] + Gly asn L [cytosol] + H+ [cytosol] + Phosphate [cytosol] | several | - | LEKOLBFH_03350 | -
S-methyl-5-thio-D-ribose 1-phosphate transport via diffusion | 5-Methylthio-5-deoxy-D-ribulose 1-phosphate [cytosol] -> 5-Methylthio-5-deoxy-D-ribulose 1-phosphate [extracellular space] | several | - | - | -
1-deoxy-d-xyluose transport | 1-deoxy-D-xylulose [extracellular space] <-> 1-deoxy-D-xylulose [periplasm] | several | - | LEKOLBFH_01278 or LEKOLBFH_01927 or LEKOLBFH_02224 or LEKOLBFH_02515 | -
Iron (II) transport via ABC system | ATP [cytosol] + Fe2+ [extracellular space] + H2O [cytosol] -> ADP [cytosol] + Fe2+ [cytosol] + H+ [cytosol] + Phosphate [cytosol] | several | - | LEKOLBFH_01418 and LEKOLBFH_03351 | -
Iron (III) transport via ABC system | ATP [cytosol] + Iron (Fe3+) [extracellular space] + H2O [cytosol] -> ADP [cytosol] + Iron (Fe3+) [cytosol] + H+ [cytosol] + Phosphate [cytosol] | several | 3.6.3.30 | LEKOLBFH_00014 or LEKOLBFH_00015 or LEKOLBFH_00016 or LEKOLBFH_01171 or (LEKOLBFH_00014 and LEKOLBFH_00015) or (LEKOLBFH_00014 and LEKOLBFH_00016) or (LEKOLBFH_00015 and LEKOLBFH_00016) or (LEKOLBFH_00014 and LEKOLBFH_00015 and LEKOLBFH_00016) | -
Ferric iron uptake, plasma membrane | Iron (Fe3+) [extracellular space] <-> Iron (Fe3+) [cytosol] | several | - | LEKOLBFH_00443 or (LEKOLBFH_00443 and LEKOLBFH_00444) | -
Iron  III  dicitrate transport via ABC system | ATP [cytosol] + 2 Citrate [extracellular space] + Iron (Fe3+) [extracellular space] + H2O [cytosol] -> ADP [cytosol] + 2 Citrate [cytosol] + Iron (Fe3+) [cytosol] + H+ [cytosol] + Phosphate [cytosol] | several | - | LEKOLBFH_00014 | -
D-fructose transport via PEP:Pyr PTS | D-Fructose [extracellular space] + Phosphoenolpyruvate [cytosol] -> D-Fructose 1-phosphate [cytosol] + Pyruvate [cytosol] | several | - | LEKOLBFH_01469 or LEKOLBFH_01795 or LEKOLBFH_04112 or LEKOLBFH_04113 or LEKOLBFH_04126 or LEKOLBFH_04177 or (LEKOLBFH_00556 and LEKOLBFH_00557) or (LEKOLBFH_03201 and LEKOLBFH_04177) or (LEKOLBFH_03978 and LEKOLBFH_04177) or (LEKOLBFH_04113 and LEKOLBFH_04177) or (LEKOLBFH_04178 and LEKOLBFH_04179) or (LEKOLBFH_01470 and LEKOLBFH_01471 and LEKOLBFH_01472) or (LEKOLBFH_01648 and LEKOLBFH_03978 and LEKOLBFH_04177) or (LEKOLBFH_01469 and LEKOLBFH_03202 and LEKOLBFH_03203 and LEKOLBFH_03204) | -
Galactitol transport via PEP:Pyr PTS | Galactitol [extracellular space] + Phosphoenolpyruvate [cytosol] -> Galactitol 1-phosphate [cytosol] + Pyruvate [cytosol] | several | - | LEKOLBFH_04177 or LEKOLBFH_04489 or LEKOLBFH_04490 or (LEKOLBFH_01795 and LEKOLBFH_04490) or (LEKOLBFH_04489 and LEKOLBFH_04490) | -
D-galacturonate transport via proton symport, reversible | D-Galacturonate [extracellular space] + H+ [extracellular space] -> D-Galacturonate [cytosol] + H+ [cytosol] | several | - | LEKOLBFH_04377 | -
D galactose transport in via proton symport | D-Galactose [extracellular space] + H+ [extracellular space] -> D-Galactose [cytosol] + H+ [cytosol] | several | - | LEKOLBFH_01230 or LEKOLBFH_04130 | -
D-glucosamine transport via PEP:Pyr PTS | D-Glucosamine [extracellular space] + Phosphoenolpyruvate [cytosol] -> D-Glucosamine 6-phosphate [cytosol] + Pyruvate [cytosol] | several | - | LEKOLBFH_01795 or (LEKOLBFH_03978 and LEKOLBFH_04177) | -
Gamma butyrobetaine transport in via ABC system | ATP [cytosol] + Gamma-butyrobetaine [extracellular space] + H2O [cytosol] -> ADP [cytosol] + Gamma-butyrobetaine [cytosol] + H+ [cytosol] + Phosphate [cytosol] | several | - | LEKOLBFH_01494 | -
D gluconate transport via proton symport | D Gluconate [extracellular space] + H+ [extracellular space] -> D Gluconate [cytosol] + H+ [cytosol] | several | - | LEKOLBFH_04481 | -
D-gluconate transport via proton symport, reversible | D-Gluconate [extracellular space] + H+ [extracellular space] -> D-Gluconate [cytosol] + H+ [cytosol] | several | - | LEKOLBFH_01711 or LEKOLBFH_04481 | -
D-glucuronate transport via proton symport, reversible | D-Glucuronate [extracellular space] + H+ [extracellular space] -> D-Glucuronate [cytosol] + H+ [cytosol] | several | - | LEKOLBFH_04377 | -
D-glucose transport via ABC system | ATP [cytosol] + D-Glucose [extracellular space] + H2O [cytosol] -> ADP [cytosol] + D-Glucose [cytosol] + H+ [cytosol] + Phosphate [cytosol] | several | 3.6.3.17 | LEKOLBFH_02181 or (LEKOLBFH_02181 and LEKOLBFH_02182) | -
D-glucose transport via PEP:Pyr PTS | D-Glucose [extracellular space] + Phosphoenolpyruvate [cytosol] -> D-Glucose 6-phosphate [cytosol] + Pyruvate [cytosol] | several | - | LEKOLBFH_01795 or LEKOLBFH_04177 or (LEKOLBFH_01795 and LEKOLBFH_03363) or (LEKOLBFH_03201 and LEKOLBFH_04177) or (LEKOLBFH_03978 and LEKOLBFH_04177) | -
L-glutamine transport via ABC system | ATP [cytosol] + L-Glutamine [extracellular space] + H2O [cytosol] -> ADP [cytosol] + L-Glutamine [cytosol] + H+ [cytosol] + Phosphate [cytosol] | several | 3.6.3.21 | LEKOLBFH_00028 or LEKOLBFH_02303 or (LEKOLBFH_00027 and LEKOLBFH_00028) | -
L-glutamate transport via ABC system | ATP [cytosol] + L-Glutamate [extracellular space] + H2O [cytosol] -> ADP [cytosol] + L-Glutamate [cytosol] + H+ [cytosol] + Phosphate [cytosol] | several | 3.6.3.21 | LEKOLBFH_02303 | -
L glutamate transport via proton symport  reversible | L-Glutamate [extracellular space] + H+ [extracellular space] -> L-Glutamate [cytosol] + H+ [cytosol] | several | - | LEKOLBFH_02983 | -
Na+/glutamate symport | L-Glutamate [extracellular space] + Sodium [extracellular space] -> L-Glutamate [cytosol] + Sodium [cytosol] | several | - | LEKOLBFH_00191 or LEKOLBFH_02597 or LEKOLBFH_02983 | -
Glycerol 3 phosphate transport in via proton symport | Glycerol 3-phosphate [extracellular space] + H+ [extracellular space] -> Glycerol 3-phosphate [cytosol] + H+ [cytosol] | several | - | LEKOLBFH_01695 | -
Glycine betaine transport via ABC system | ATP [cytosol] + Glycine betaine [extracellular space] + H2O [cytosol] -> ADP [cytosol] + Glycine betaine [cytosol] + H+ [cytosol] + Phosphate [cytosol] | several | - | LEKOLBFH_01020 or LEKOLBFH_01494 | -
Sn-Glycerol 3-phosphate transport via ABC system | ATP [cytosol] + Glycerol 3-phosphate [extracellular space] + H2O [cytosol] -> ADP [cytosol] + Glycerol 3-phosphate [cytosol] + H+ [cytosol] + Phosphate [cytosol] | several | 3.6.3.20 | LEKOLBFH_02181 | -
Glycerol-3-phosphate : phosphate antiporter | Glycerol 3-phosphate [extracellular space] + Phosphate [cytosol] -> Glycerol 3-phosphate [cytosol] + Phosphate [extracellular space] | several | - | LEKOLBFH_01695 | -
Gly-Cys ABC transporters | ATP [cytosol] + Gly-Cys [extracellular space] + H2O [cytosol] -> ADP [cytosol] + Gly-Cys [cytosol] + Phosphate [cytosol] | several | - | LEKOLBFH_03350 | -
Dipeptide transport via ABC system gly-gln | ATP [cytosol] + Gly-Gln [extracellular space] + H2O [cytosol] -> ADP [cytosol] + Gly-Gln [cytosol] + H+ [cytosol] + Phosphate [cytosol] | several | - | LEKOLBFH_03350 | -
Tripeptide transport | ATP [cytosol] + Glycine-glycine-glutamine tripeptide [extracellular space] + H2O [cytosol] -> ADP [cytosol] + Glycine-glycine-glutamine tripeptide [cytosol] + H+ [cytosol] + Phosphate [cytosol] | several | - | LEKOLBFH_03350 | -
Gly-Leu ABC transporters | ATP [cytosol] + Gly-Leu [extracellular space] + H2O [cytosol] -> ADP [cytosol] + Gly-Leu [cytosol] + Phosphate [cytosol] | several | - | LEKOLBFH_03350 | -
Dipeptide transport via ABC system gly-met | ATP [cytosol] + Gly-Met [extracellular space] + H2O [cytosol] -> ADP [cytosol] + Gly-Met [cytosol] + H+ [cytosol] + Phosphate [cytosol] | several | - | LEKOLBFH_03350 | -
Gly-Phe ABC transporters | ATP [cytosol] + Gly-Phe [extracellular space] + H2O [cytosol] -> ADP [cytosol] + Gly-Phe [cytosol] + Phosphate [cytosol] | several | - | LEKOLBFH_03350 | -
Gly-Try ABC transporters | ATP [cytosol] + Gly-Tyr [extracellular space] + H2O [cytosol] -> ADP [cytosol] + Gly-Tyr [cytosol] + Phosphate [cytosol] | several | - | LEKOLBFH_03350 | -
Glycine transport via ABC system | ATP [cytosol] + Glycine [periplasm] + H2O [cytosol] -> ADP [cytosol] + Glycine [cytosol] + H+ [cytosol] + Phosphate [cytosol] | several | - | LEKOLBFH_03917 and LEKOLBFH_03918 and LEKOLBFH_03919 and LEKOLBFH_03920 | -
Glutathione transport | ATP [cytosol] + Reduced glutathione [extracellular space] + H2O [cytosol] -> ADP [cytosol] + Reduced glutathione [cytosol] + H+ [cytosol] + Phosphate [cytosol] | several | - | LEKOLBFH_02303 or LEKOLBFH_03091 | -
L-gulonate transport | L-gulonate [extracellular space] <-> L-gulonate [periplasm] | several | - | LEKOLBFH_01278 or LEKOLBFH_01927 or LEKOLBFH_02224 or LEKOLBFH_02515 | -
H2s transport (diffusion) | Hydrogen sulfide [cytosol] <-> Hydrogen sulfide [extracellular space] | several | - | none (spontaneous) | -
Hexadecanoate transport via proton symport | H+ [periplasm] + Hexadecanoate (n-C16:0) [periplasm] -> H+ [cytosol] + Hexadecanoate (n-C16:0) [cytosol] | several | - | LEKOLBFH_01814 | -
Mercury transport | Mercury charged 2 [extracellular space] <-> Mercury charged 2 [cytosol] | several | - | - | -
THIA Transport | 3-[(3aS,4S,5R,7aS)-5-hydroxy-7a-methyl-1-oxo-octahydro-1H-indene-4-carboxylate [extracellular space] <-> 3-[(3aS,4S,5R,7aS)-5-hydroxy-7a-methyl-1-oxo-octahydro-1H-indene-4-carboxylate [cytosol] | several | - | - | -
L-histidine transport via ABC system | ATP [cytosol] + H2O [cytosol] + L-Histidine [extracellular space] -> ADP [cytosol] + H+ [cytosol] + L-Histidine [cytosol] + Phosphate [cytosol] | several | 3.6.3.21 | LEKOLBFH_02303 | -
Hydroquinone transport inout via proton symport | H+ [extracellular space] + Hydroquinone [extracellular space] <-> H+ [cytosol] + Hydroquinone [cytosol] | several | - | - | -
Indoleacetaldehyde transport  extracellular | Indole 3 acetaldehyde [cytosol] <-> Indole 3 acetaldehyde [extracellular space] | several | - | - | -
L-isoleucine transport via ABC system | ATP [cytosol] + H2O [cytosol] + L-Isoleucine [extracellular space] -> ADP [cytosol] + H+ [cytosol] + L-Isoleucine [cytosol] + Phosphate [cytosol] | several | - | LEKOLBFH_02303 | -
L isoleucine reversible transport via proton symport | H+ [extracellular space] + L-Isoleucine [extracellular space] -> H+ [cytosol] + L-Isoleucine [cytosol] | several | - | LEKOLBFH_00001 or LEKOLBFH_04115 | -
Myo-Inositol transport (transport mechanism unknown - evidence from biolog data) | Myo-Inositol [extracellular space] <-> Myo-Inositol [cytosol] | several | - | - | -
Inositol transport in via ABC transport | ATP [cytosol] + H2O [cytosol] + Myo-Inositol [extracellular space] -> ADP [cytosol] + H+ [cytosol] + Myo-Inositol [cytosol] + Phosphate [cytosol] | several | - | LEKOLBFH_01171 | -
Inositol transport in via proton symport | H+ [extracellular space] + Myo-Inositol [extracellular space] -> H+ [cytosol] + Myo-Inositol [cytosol] | several | - | LEKOLBFH_02609 or LEKOLBFH_03183 | -
Potassium transport via uniport (facilitated diffusion) | Potassium [extracellular space] <-> Potassium [cytosol] | several | - | LEKOLBFH_02123 | -
Lactose transport via ABC system (import) | ATP [cytosol] + H2O [cytosol] + Lactose [extracellular space] -> ADP [cytosol] + H+ [cytosol] + Lactose [cytosol] + Phosphate [cytosol] | several | - | LEKOLBFH_02181 | -
L-leucine transport via ABC system | ATP [cytosol] + H2O [cytosol] + L-Leucine [extracellular space] -> ADP [cytosol] + H+ [cytosol] + L-Leucine [cytosol] + Phosphate [cytosol] | several | - | LEKOLBFH_02303 | -
L-leucine transport in via sodium symport | L-Leucine [periplasm] + Sodium [periplasm] <-> L-Leucine [cytosol] + Sodium [cytosol] | several | - | LEKOLBFH_01137 | -
L leucine reversible transport via proton symport | H+ [extracellular space] + L-Leucine [extracellular space] -> H+ [cytosol] + L-Leucine [cytosol] | several | - | LEKOLBFH_00001 or LEKOLBFH_04115 | -
Tripeptide transport | ATP [cytosol] + H2O [cytosol] + Lysine-glutamine-glycine tripeptide [extracellular space] -> ADP [cytosol] + H+ [cytosol] + Lysine-glutamine-glycine tripeptide [cytosol] + Phosphate [cytosol] | several | - | LEKOLBFH_03350 | -
MALTHPabc | ATP [cytosol] + H2O [cytosol] + Maltoheptaose [extracellular space] -> ADP [cytosol] + H+ [cytosol] + Maltoheptaose [cytosol] + Phosphate [cytosol] | several | - | LEKOLBFH_02181 and LEKOLBFH_02182 | -
Maltohexaose transport via ABC system | ATP [cytosol] + H2O [cytosol] + Maltohexaose [extracellular space] -> ADP [cytosol] + H+ [cytosol] + Maltohexaose [cytosol] + Phosphate [cytosol] | several | - | LEKOLBFH_02182 and LEKOLBFH_02188 | -
Maltotriose transport via ABC system | ATP [cytosol] + H2O [cytosol] + Maltotriose [extracellular space] -> ADP [cytosol] + H+ [cytosol] + Maltotriose [cytosol] + Phosphate [cytosol] | several | 3.6.3 | LEKOLBFH_02182 and LEKOLBFH_02188 | -
Maltose transport via ABC system | ATP [cytosol] + H2O [cytosol] + Maltose [extracellular space] -> ADP [cytosol] + H+ [cytosol] + Maltose [cytosol] + Phosphate [cytosol] | several | 3.6.3.19 | LEKOLBFH_02181 or LEKOLBFH_02182 or LEKOLBFH_02188 or (LEKOLBFH_02181 and LEKOLBFH_02182) | -
Maltose transport via PEP:Pyr PTS | Maltose [extracellular space] + Phosphoenolpyruvate [cytosol] -> Maltose 6'-phosphate [cytosol] + Pyruvate [cytosol] | several | - | (LEKOLBFH_01795 and LEKOLBFH_03363) or (LEKOLBFH_03978 and LEKOLBFH_04177) | -
Namalate symporter | L-Malate [extracellular space] + Sodium [extracellular space] -> L-Malate [cytosol] + Sodium [cytosol] | several | - | LEKOLBFH_04461 | -
MAN1P transport inout via proton symport | H+ [extracellular space] + D-Mannose 1-phosphate [extracellular space] <-> H+ [cytosol] + D-Mannose 1-phosphate [cytosol] | several | - | - | -
D-mannose transport via PEP:Pyr PTS | D-Mannose [extracellular space] + Phosphoenolpyruvate [cytosol] -> D-Mannose 6-phosphate [cytosol] + Pyruvate [cytosol] | several | - | LEKOLBFH_01469 or LEKOLBFH_01795 or LEKOLBFH_04177 or (LEKOLBFH_03201 and LEKOLBFH_04177) or (LEKOLBFH_01470 and LEKOLBFH_01471 and LEKOLBFH_01472) or (LEKOLBFH_01649 and LEKOLBFH_01650 and LEKOLBFH_04127) or (LEKOLBFH_03978 and LEKOLBFH_04112 and LEKOLBFH_04177) or (LEKOLBFH_01469 and LEKOLBFH_03202 and LEKOLBFH_03203 and LEKOLBFH_03204) | -
D-methionine transport via ABC system | ATP [cytosol] + H2O [cytosol] + D-Methionine [extracellular space] -> ADP [cytosol] + H+ [cytosol] + D-Methionine [cytosol] + Phosphate [cytosol] | several | - | LEKOLBFH_00043 or (LEKOLBFH_01010 and LEKOLBFH_01477) or (LEKOLBFH_01012 and LEKOLBFH_01477) or (LEKOLBFH_00043 and LEKOLBFH_00044 and LEKOLBFH_00045) | -
L-Methionine S-oxide transport via ABC system | ATP [cytosol] + H2O [cytosol] + L-Methionine Sulfoxide [extracellular space] -> ADP [cytosol] + H+ [cytosol] + L-Methionine Sulfoxide [cytosol] + Phosphate [cytosol] | several | - | LEKOLBFH_00043 | -
L-Methionine R-oxide transport via ABC system | ATP [cytosol] + H2O [cytosol] + L-methionine-R-sulfoxide [extracellular space] -> ADP [cytosol] + H+ [cytosol] + L-methionine-R-sulfoxide [cytosol] + Phosphate [cytosol] | several | - | LEKOLBFH_00043 | -
L methionine R oxide transport via ABC system | ATP [cytosol] + H2O [cytosol] + L methionine R oxide [extracellular space] -> ADP [cytosol] + H+ [cytosol] + L methionine R oxide [cytosol] + Phosphate [cytosol] | several | - | LEKOLBFH_00043 and LEKOLBFH_00044 and LEKOLBFH_00045 | -
L methionine S oxide transport via ABC system | ATP [cytosol] + H2O [cytosol] + L Methionine S oxide [extracellular space] -> ADP [cytosol] + H+ [cytosol] + L Methionine S oxide [cytosol] + Phosphate [cytosol] | several | - | LEKOLBFH_00043 and LEKOLBFH_00044 and LEKOLBFH_00045 | -
L-methionine transport via ABC system | ATP [cytosol] + H2O [cytosol] + L-Methionine [extracellular space] -> ADP [cytosol] + H+ [cytosol] + L-Methionine [cytosol] + Phosphate [cytosol] | several | - | LEKOLBFH_01010 or LEKOLBFH_01477 or LEKOLBFH_02303 or (LEKOLBFH_00043 and LEKOLBFH_01477) or (LEKOLBFH_01010 and LEKOLBFH_01477) or (LEKOLBFH_00043 and LEKOLBFH_00044 and LEKOLBFH_00045) or (LEKOLBFH_00043 and LEKOLBFH_01010 and LEKOLBFH_01477) | -
Na+/fumarate symporter | Fumarate [extracellular space] + Sodium [extracellular space] -> Fumarate [cytosol] + Sodium [cytosol] | several | - | LEKOLBFH_04461 | -
Magnesium transport in/out via permease (no H+) | Magnesium [cytosol] <-> Magnesium [extracellular space] | several | - | LEKOLBFH_01497 | -
D-Mannitol 1-phosphate transport (transport mechanism unknown - evidence from biolog data) | D-Mannitol 1-phosphate [extracellular space] <-> D-Mannitol 1-phosphate [cytosol] | several | - | - | -
Mannitol transport via PEP:Pyr PTS | D-Mannitol [extracellular space] + Phosphoenolpyruvate [cytosol] -> D-Mannitol 1-phosphate [cytosol] + Pyruvate [cytosol] | several | - | LEKOLBFH_01507 or LEKOLBFH_04177 or (LEKOLBFH_01507 and LEKOLBFH_03978 and LEKOLBFH_04177) or (LEKOLBFH_01508 and LEKOLBFH_01651 and LEKOLBFH_01795) | -
Manganese transport via ABC system | ATP [cytosol] + H2O [cytosol] + Manganese [extracellular space] -> ADP [cytosol] + H+ [cytosol] + Manganese [cytosol] + Phosphate [cytosol] | several | 3.6.3.35 | LEKOLBFH_00743 or LEKOLBFH_04246 | -
T06232b | ATP [cytosol] + H2O [cytosol] + Molybdate [cytosol] -> ADP [cytosol] + H+ [cytosol] + Molybdate [extracellular space] + Phosphate [cytosol] | several | 3.6.3.29 | - | -
NADH: quinone oxidoreductas, NQR-type | 4 H+ [cytosol] + Sodium [cytosol] + NADH [cytosol] + Ubiquinone-8 [cytosol] -> 3 H+ [periplasm] + Sodium [periplasm] + NAD+ [cytosol] + Ubiquinol-8 [cytosol] | several | - | LEKOLBFH_04632 | -
Nickel transport via ABC system | ATP [cytosol] + H2O [cytosol] + Nickel [extracellular space] -> ADP [cytosol] + H+ [cytosol] + Nickel [cytosol] + Phosphate [cytosol] | several | 3.6.3.24 | LEKOLBFH_01011 | -
Octadecanoate transport via proton symport | H+ [periplasm] + Octadecanoate (n-C18:0) [periplasm] -> H+ [cytosol] + Octadecanoate (n-C18:0) [cytosol] | several | - | LEKOLBFH_01813 | -
Octadecenoate transport via proton symport | H+ [periplasm] + Octadecenoate (n-C18:1) [periplasm] -> H+ [cytosol] + Octadecenoate (n-C18:1) [cytosol] | several | - | LEKOLBFH_01813 | -
Oxalate transport in via proton symport | H+ [extracellular space] + Oxalate [extracellular space] -> H+ [cytosol] + Oxalate [cytosol] | several | - | - | -
PIMEtr | Pimelate [extracellular space] -> Pimelate [cytosol] | several | - | - | -
Phosphate transport in/out via three Na+ symporter | 3 Sodium [extracellular space] + Phosphate [extracellular space] -> 3 Sodium [cytosol] + Phosphate [cytosol] | several | - | LEKOLBFH_02875 | -
Propanoyl phosphate transport (transport mechanism unknown - evidence from biolog data) | Propanoyl phosphate [extracellular space] <-> Propanoyl phosphate [cytosol] | several | - | - | -
L-proline transport via ABC system | ATP [cytosol] + H2O [cytosol] + L-Proline [extracellular space] -> ADP [cytosol] + H+ [cytosol] + Phosphate [cytosol] + L-Proline [cytosol] | several | - | LEKOLBFH_01494 or LEKOLBFH_02303 | -
Putrescine transport via ABC system | ATP [cytosol] + H2O [cytosol] + Putrescine [extracellular space] -> ADP [cytosol] + H+ [cytosol] + Phosphate [cytosol] + Putrescine [cytosol] | several | 3.6.3.31 | LEKOLBFH_00214 or LEKOLBFH_01020 or LEKOLBFH_01171 or (LEKOLBFH_00213 and LEKOLBFH_01020) | -
Agmatine/putrescine antiporter (periplasm) | Agmatine [periplasm] + Putrescine [cytosol] <-> Agmatine [cytosol] + Putrescine [periplasm] | several | - | LEKOLBFH_00959 | -
Raffinose transport in via proton symport | H+ [extracellular space] + Raffinose [extracellular space] -> H+ [cytosol] + Raffinose [cytosol] | several | - | - | -
Nicotinamide riboside transport into periplasm | N Ribosylnicotinamide [extracellular space] -> N Ribosylnicotinamide [periplasm] | several | - | - | -
Nicotinamide riboside transport | N Ribosylnicotinamide [periplasm] -> N Ribosylnicotinamide [cytosol] | several | - | LEKOLBFH_00756 | -
Salicin transport via PEP:Pyr PTS | Phosphoenolpyruvate [cytosol] + Salicin [extracellular space] -> Pyruvate [cytosol] + Salicin 6-phosphate [cytosol] | several | - | LEKOLBFH_01795 or LEKOLBFH_04177 or (LEKOLBFH_03978 and LEKOLBFH_04177) | -
Tripeptide transport | ATP [cytosol] + H2O [cytosol] + Serine-glutamine-glycine tripeptide [extracellular space] -> ADP [cytosol] + H+ [cytosol] + Phosphate [cytosol] + Serine-glutamine-glycine tripeptide [cytosol] | several | - | LEKOLBFH_03350 | -
SKMt2 | H+ [extracellular space] + Shikimate [extracellular space] -> H+ [cytosol] + Shikimate [cytosol] | several | - | LEKOLBFH_01527 | -
Siderophore Mediated Iron Acquisition: Staphyloferrin A transport via ABC | ATP [cytosol] + H2O [cytosol] + Iron bound extracellular staphyloferrin B [extracellular space] -> ADP [cytosol] + Fe2+ [cytosol] + H+ [cytosol] + Phosphate [cytosol] + Staphyloferrin B [cytosol] | several | - | - | -
STFRNBt | Staphyloferrin B [cytosol] -> Staphyloferrin B [extracellular space] | several | - | LEKOLBFH_00416 | -
Sulfate transport in via proton symport | H+ [extracellular space] + Sulfate [extracellular space] -> H+ [cytosol] + Sulfate [cytosol] | several | - | LEKOLBFH_01933 | -
Spermidine transport via ABC system | ATP [cytosol] + H2O [cytosol] + Spermidine [extracellular space] -> ADP [cytosol] + H+ [cytosol] + Phosphate [cytosol] + Spermidine [cytosol] | several | 3.6.3.31 | LEKOLBFH_01020 or LEKOLBFH_01171 or (LEKOLBFH_00213 and LEKOLBFH_01020) | -
Sucrose transport via PEP:Pyr PTS | Phosphoenolpyruvate [cytosol] + Sucrose [extracellular space] -> Pyruvate [cytosol] + Sucrose 6-phosphate [cytosol] | several | - | LEKOLBFH_01795 or LEKOLBFH_04177 or (LEKOLBFH_03410 and LEKOLBFH_04177) or (LEKOLBFH_03978 and LEKOLBFH_04177) or (LEKOLBFH_03410 and LEKOLBFH_03978 and LEKOLBFH_04177) | -
Sulfate transport via ABC system | ATP [cytosol] + H2O [cytosol] + Sulfate [extracellular space] -> ADP [cytosol] + H+ [cytosol] + Phosphate [cytosol] + Sulfate [cytosol] | several | 3.6.3.25 | LEKOLBFH_00013 or LEKOLBFH_01171 or (LEKOLBFH_01170 and LEKOLBFH_01171) or (LEKOLBFH_01170 and LEKOLBFH_03240) | -
Sulfur diffusion | Sulfur [extracellular space] <-> Sulfur [cytosol] | several | - | none (spontaneous) | -
D-tartrate transport (transport mechanism unknown - evidence from biolog data) | D-tartrate [extracellular space] <-> D-tartrate [cytosol] | several | - | - | -
L-tartrate transport (transport mechanism unknown - evidence from biolog data) | L-tartrate [extracellular space] <-> L-tartrate [cytosol] | several | - | - | -
Tartrate/succinate antiporter | Succinate [cytosol] + L-tartrate [extracellular space] <-> Succinate [extracellular space] + L-tartrate [cytosol] | several | - | - | -
Na+/succinate symporter | Sodium [extracellular space] + Succinate [extracellular space] -> Sodium [cytosol] + Succinate [cytosol] | several | - | LEKOLBFH_04461 | -
Tricarballylate transport into periplasm | Tricarballylate [extracellular space] -> Tricarballylate [periplasm] | several | - | - | -
Tricarballylate transport in via proton symport | H+ [periplasm] + Tricarballylate [periplasm] -> H+ [cytosol] + Tricarballylate [cytosol] | several | - | LEKOLBFH_00838 | -
Thymidine transport in via proton symport | H+ [extracellular space] + Thymidine [extracellular space] -> H+ [cytosol] + Thymidine [cytosol] | several | - | LEKOLBFH_00097 | -
Trehalose  transport via ABC system | ATP [cytosol] + H2O [cytosol] + Trehalose [extracellular space] -> ADP [cytosol] + H+ [cytosol] + Phosphate [cytosol] + Trehalose [cytosol] | several | - | LEKOLBFH_02181 and LEKOLBFH_02182 | -
Trehalose transport via PEP:Pyr PTS | Phosphoenolpyruvate [cytosol] + Trehalose [extracellular space] -> Pyruvate [cytosol] + Alpha,alpha'-Trehalose 6-phosphate [cytosol] | several | 2.7.1.69 | LEKOLBFH_01785 or LEKOLBFH_01795 or LEKOLBFH_04177 or (LEKOLBFH_03978 and LEKOLBFH_04177) | -
Thiosulfate permease | H+ [extracellular space] + Thiosulfate [extracellular space] -> H+ [cytosol] + Thiosulfate [cytosol] | several | - | LEKOLBFH_02541 | -
Thiosulfate transport via ABC system | ATP [cytosol] + H2O [cytosol] + Thiosulfate [extracellular space] -> ADP [cytosol] + H+ [cytosol] + Phosphate [cytosol] + Thiosulfate [cytosol] | several | 3.6.3.25 | LEKOLBFH_00013 or (LEKOLBFH_01170 and LEKOLBFH_03240) | -
Tetradecanoate transport via proton symport | H+ [periplasm] + Tetradecanoate (n-C14:0) [periplasm] -> H+ [cytosol] + Tetradecanoate (n-C14:0) [cytosol] | several | - | LEKOLBFH_01812 | -
Trithionate transport | Trithionate [extracellular space] -> Trithionate [periplasm] | several | - | - | -
L-valine transport via ABC system | ATP [cytosol] + H2O [cytosol] + L-Valine [extracellular space] -> ADP [cytosol] + H+ [cytosol] + Phosphate [cytosol] + L-Valine [cytosol] | several | - | LEKOLBFH_02303 | -
L valine reversible transport via proton symport | H+ [extracellular space] + L-Valine [extracellular space] -> H+ [cytosol] + L-Valine [cytosol] | several | - | LEKOLBFH_00001 or LEKOLBFH_04115 | -
D-xylose transport via ABC system | ATP [cytosol] + H2O [cytosol] + D-Xylose [extracellular space] -> ADP [cytosol] + H+ [cytosol] + Phosphate [cytosol] + D-Xylose [cytosol] | several | - | LEKOLBFH_02167 or (LEKOLBFH_03382 and LEKOLBFH_03744 and LEKOLBFH_03745) | -
D-xylose transport in via proton symport | H+ [extracellular space] + D-Xylose [extracellular space] -> H+ [cytosol] + D-Xylose [cytosol] | several | - | LEKOLBFH_01230 | -
Zinc transport via ABC system | ATP [cytosol] + H2O [cytosol] + Zinc [extracellular space] -> ADP [cytosol] + H+ [cytosol] + Phosphate [cytosol] + Zinc [cytosol] | several | 3.6.3.5 | LEKOLBFH_00512 or LEKOLBFH_00743 or (LEKOLBFH_00272 and LEKOLBFH_00512) | -
Acetoin transport via ABC system | R Acetoin [extracellular space] + ATP [cytosol] + H2O [cytosol] -> R Acetoin [cytosol] + ADP [cytosol] + H+ [cytosol] + Phosphate [cytosol] | several | - | LEKOLBFH_00334 | -
Acetoin efflux  via ABC system | R Acetoin [cytosol] + ATP [cytosol] + H2O [cytosol] -> R Acetoin [extracellular space] + ADP [cytosol] + H+ [cytosol] + Phosphate [cytosol] | several | - | LEKOLBFH_00334 | -
D-ribose transport via ABC system | ATP [cytosol] + H2O [cytosol] + D-Ribose [extracellular space] -> ADP [cytosol] + H+ [cytosol] + Phosphate [cytosol] + D-Ribose [cytosol] | several | 3.6.3.17 | LEKOLBFH_02181 or LEKOLBFH_03382 or (LEKOLBFH_00939 and LEKOLBFH_00940) or (LEKOLBFH_02181 and LEKOLBFH_02182) or (LEKOLBFH_03745 and LEKOLBFH_03746) or (LEKOLBFH_03382 and LEKOLBFH_03744 and LEKOLBFH_04288) or (LEKOLBFH_03382 and LEKOLBFH_03745 and LEKOLBFH_04287) or (LEKOLBFH_01231 and LEKOLBFH_03745 and LEKOLBFH_03746 and LEKOLBFH_04287) | -
D ribose transport out via ABC system | ATP [cytosol] + H2O [cytosol] + D-Ribose [cytosol] -> ADP [cytosol] + H+ [cytosol] + Phosphate [cytosol] + D-Ribose [extracellular space] | several | - | LEKOLBFH_01231 and LEKOLBFH_03745 and LEKOLBFH_03746 and LEKOLBFH_04287 | -

Genes: LEKOLBFH_01278, LEKOLBFH_01927, LEKOLBFH_02224, LEKOLBFH_02515, LEKOLBFH_01795, LEKOLBFH_04177, LEKOLBFH_03978, LEKOLBFH_00334, LEKOLBFH_00097, LEKOLBFH_00959, LEKOLBFH_03350, LEKOLBFH_02303, LEKOLBFH_02181, LEKOLBFH_03883, LEKOLBFH_01230, LEKOLBFH_01653, LEKOLBFH_00557, LEKOLBFH_01517, LEKOLBFH_01020, LEKOLBFH_01494, LEKOLBFH_00664, LEKOLBFH_03091, LEKOLBFH_00293, LEKOLBFH_01812, LEKOLBFH_01418, LEKOLBFH_03351, LEKOLBFH_00014, LEKOLBFH_00015, LEKOLBFH_00016, LEKOLBFH_01171, LEKOLBFH_00443, LEKOLBFH_00444, LEKOLBFH_01469, LEKOLBFH_04112, LEKOLBFH_04113, LEKOLBFH_04126, LEKOLBFH_00556, LEKOLBFH_03201, LEKOLBFH_04178, LEKOLBFH_04179, LEKOLBFH_01470, LEKOLBFH_01471, LEKOLBFH_01472, LEKOLBFH_01648, LEKOLBFH_03202, LEKOLBFH_03203, LEKOLBFH_03204, LEKOLBFH_04489, LEKOLBFH_04490, LEKOLBFH_04377, LEKOLBFH_04130, LEKOLBFH_04481, LEKOLBFH_01711, LEKOLBFH_02182, LEKOLBFH_03363, LEKOLBFH_00028, LEKOLBFH_00027, LEKOLBFH_02983, LEKOLBFH_00191, LEKOLBFH_02597, LEKOLBFH_01695, LEKOLBFH_03917, LEKOLBFH_03918, LEKOLBFH_03919, LEKOLBFH_03920, LEKOLBFH_01814, LEKOLBFH_04461, LEKOLBFH_00001, LEKOLBFH_04115, LEKOLBFH_02609, LEKOLBFH_03183, LEKOLBFH_02123, LEKOLBFH_01137, LEKOLBFH_02188, LEKOLBFH_01649, LEKOLBFH_01650, LEKOLBFH_04127, LEKOLBFH_00043, LEKOLBFH_01010, LEKOLBFH_01477, LEKOLBFH_01012, LEKOLBFH_00044, LEKOLBFH_00045, LEKOLBFH_01497, LEKOLBFH_01507, LEKOLBFH_01508, LEKOLBFH_01651, LEKOLBFH_00743, LEKOLBFH_04246, LEKOLBFH_04632, LEKOLBFH_01011, LEKOLBFH_01813, LEKOLBFH_02875, LEKOLBFH_00214, LEKOLBFH_00213, LEKOLBFH_03382, LEKOLBFH_00939, LEKOLBFH_00940, LEKOLBFH_03745, LEKOLBFH_03746, LEKOLBFH_03744, LEKOLBFH_04288, LEKOLBFH_04287, LEKOLBFH_01231, LEKOLBFH_00756, LEKOLBFH_01527, LEKOLBFH_01933, LEKOLBFH_00416, LEKOLBFH_03410, LEKOLBFH_00013, LEKOLBFH_01170, LEKOLBFH_03240, LEKOLBFH_00838, LEKOLBFH_01785, LEKOLBFH_02541, LEKOLBFH_02167, LEKOLBFH_00512, LEKOLBFH_00272

Subsystem: Transport